Sulfur metabolism in Streptococcus uberis
Subsystem of 1349.244 (emmamglass/PATHGENN), a genome-scale metabolic model of Streptococcus uberis. It holds 4 reactions and 5 genes.
The model file names no subsystems; reactions are grouped by the subsystem or pathway that their identifiers have in BiGG, VMH, KEGG or MetaCyc, so a group may be only a fragment of its pathway.
The model names genes by KEGG entries, such as roc:HF520_08895. These are probably homologs, not this organism's own genes.

1. 3'-Phospho-5'-Adenylyl Sulfate 3'-Phosphohydrolase, EC 3.1.3.7
   H2O + 3-phosphoadenylylsulfate -> Phosphate + APS  (cytosol)
   Genes: roc:HF520_08895 or sub:SUB0636

2. alkanesulfonate, reduced-FMN:oxygen oxidoreductase, EC 1.14.14.5
   Alkanesulfonate + FMNH2 + O2 <-> H2O + FMN + Sulfite + RCHO  (cytosol)
   Genes: pam:PANA_1376

3. thiosulfate:cyanide sulfurtranserase, EC 2.8.1.1
   HCN + H2S2O3 <-> Thiocyanate + H+ + Sulfite  (cytosol)
   Genes: swd:Swoo_0063 or frc:KX01_414

4. L-Homocysteine Hydrogen-Sulfide-Lyase (Deaminating; 2-Oxobutanoate-Forming), EC 4.4.1.2
   H2O + Homocysteine -> NH3 + H+ + 2-Oxobutyrate + H2S  (cytosol)

Genes: roc:HF520_08895, sub:SUB0636, pam:PANA_1376, swd:Swoo_0063, frc:KX01_414